Carica_papaya_SEED_model (dengxiao01/model_contorl): Cyanoamino acid metabolism
Organism: Carica papaya
3 reactions and 2 genes.
The model file names no subsystems; reactions are grouped by the subsystem or pathway that their identifiers have in BiGG, VMH, KEGG or MetaCyc, so a group may be only a fragment of its pathway.

1. L asparagine hydro lyase 3 cyanoalanine forming m0, EC 4.2.1.65
   L-Asparagine ⇌ H2O + L-3-Cyanoalanine  (mitochondria_0)
   Genes: evm.model.supercontig_195.34

2. 3-Cyano-L-alanine aminohydrolase, EC 3.5.5.4
   2 H2O + L-3-Cyanoalanine → NH3 + L-Aspartate  (mitochondria_0)
   Genes: evm.model.supercontig_195.34

3. L-cysteine hydrogen-sulfide-lyase (adding HCN), EC 4.4.1.9
   L-Cysteine + HCN ⇌ H+ + H2S + L-3-Cyanoalanine  (mitochondria_0)
   Genes: evm.model.supercontig_11.22